Path2Models BMID000000141062: One carbon pool by folate
Organism: Klebsiella pneumoniae subsp. pneumoniae (strain HS11286)
26 reactions and 21 genes.
The model assigns no subsystems; reactions are grouped by the KEGG pathway of their KEGG reaction, so a group may be only a fragment of its pathway. Arrows are two-way because the pipeline did not curate directions.

1. 5,10-Methylenetetrahydrofolate:dUMP C-methyltransferase (MNXR5095_i), EC 2.1.1.45
   (6R)-5,10-methylenetetrahydrofolate + dUMP ⇌ dTMP + dihydrofolate(2-)  (intracellular)
   Genes: KPHS_42990

2. 5,6,7,8-tetrahydrofolate:NAD+ oxidoreductase (MNXR14705_i), EC 1.5.1.3
   H(+) + NADH(2-) + dihydrofolate(2-) ⇌ (6S)-5,6,7,8-tetrahydrofolate + NAD(+)  (intracellular)
   Genes: KPHS_07570 or KPHS_24270 or KPHS_p101250 or KPHS_p300720

3. dihydrofolate:NAD+ oxidoreductase (MNXR14999_i), EC 1.5.1.3
   H(+) + NADH(2-) + folate ⇌ dihydrofolate(2-) + NAD(+)  (intracellular)
   Genes: KPHS_07570 or KPHS_p101250 or KPHS_p300720

4. 5,6,7,8-tetrahydrofolate:NADP+ oxidoreductase (MNXR1561_i), EC 1.5.1.3
   H(+) + dihydrofolate(2-) + NADPH ⇌ NADP(+) + (6S)-5,6,7,8-tetrahydrofolate  (intracellular)
   Genes: KPHS_07570 or KPHS_24270 or KPHS_p101250 or KPHS_p300720

5. dihydrofolate:NADP+ oxidoreductase (MNXR2269_i), EC 1.5.1.3
   H(+) + NADPH + folate ⇌ dihydrofolate(2-) + NADP(+)  (intracellular)
   Genes: KPHS_07570 or KPHS_p101250 or KPHS_p300720

6. 5-methyltetrahydrofolate:NADP+ oxidoreductase (MNXR3645_i), EC 1.5.1.20, 1.7.99.5
   H(+) + (6R)-5,10-methylenetetrahydrofolate + NADPH ⇌ 5-methyltetrahydrofolate(2-) + NADP(+)  (intracellular)
   Genes: KPHS_00920

7. 5-Methyltetrahydrofolate:L-homocysteine S-methyltransferase (MNXR3495_i), EC 2.1.1.13, 2.1.1.14
   L-methionine zwitterion + (6S)-5,6,7,8-tetrahydrofolate ⇌ homocysteine zwitterion + 5-methyltetrahydrofolate(2-)  (intracellular)
   Genes: KPHS_02330 or KPHS_01700 or KPHS_10480 or KPHS_25370 or KPHS_31440

8. 5-methyltetrahydrofolate:NAD+ oxidoreductase (MNXR3644_i), EC 1.5.1.20
   H(+) + NADH(2-) + (6R)-5,10-methylenetetrahydrofolate ⇌ 5-methyltetrahydrofolate(2-) + NAD(+)  (intracellular)
   Genes: KPHS_00920

9. 5-methyltetrahydrofolate:ferredoxin oxidoreductase (MNXR8683_i), EC 1.5.7.1
   2 H(+) + 2 reduced ferredoxin + (6R)-5,10-methylenetetrahydrofolate ⇌ 2 oxidized ferredoxin + 5-methyltetrahydrofolate(2-)  (intracellular)
   Genes: KPHS_00920

10. 5,6,7,8-tetrahydrofolate:NAD+ oxidoreductase (MNXR14706_i), EC 1.5.1.3
   2 H(+) + 2 NADH(2-) + folate ⇌ (6S)-5,6,7,8-tetrahydrofolate + 2 NAD(+)  (intracellular)
   Genes: KPHS_07570 or KPHS_p101250 or KPHS_p300720

11. 5,10-methylenetetrahydrofolate:NAD+ oxidoreductase (MNXR3643_i), EC 1.5.1.15, 1.5.1.5
   (6R)-5,10-methylenetetrahydrofolate + NAD(+) ⇌ NADH(2-) + (6R)-5,10-methenyltetrahydrofolate  (intracellular)
   Genes: KPHS_12330

12. R04326 (MNXR15637_i), EC 2.1.2.2
   H2O + N(1)-(5-phospho-D-ribosyl)glycinamide(1-) + (6R)-5,10-methenyltetrahydrofolate ⇌ 2 H(+) + N(2)-formyl-N(1)-(5-phospho-D-ribosyl)glycinamide(2-) + (6S)-5,6,7,8-tetrahydrofolate  (intracellular)
   Genes: KPHS_33820 or KPHS_38980

13. 10-Formyltetrahydrofolate:5'-phosphoribosylglycinamide formyltransferase (MNXR2551_i), EC 2.1.2.2
   H(+) + N(2)-formyl-N(1)-(5-phospho-D-ribosyl)glycinamide(2-) + (6S)-5,6,7,8-tetrahydrofolate ⇌ 10-formyltetrahydrofolate(2-) + N(1)-(5-phospho-D-ribosyl)glycinamide(1-)  (intracellular)
   Genes: KPHS_33820 or KPHS_38980 or KPHS_02260

14. 10-Formyltetrahydrofolate:5'-phosphoribosyl-5-amino-4-imidazolecarboxamide formyltransferase (MNXR588_i), EC 2.1.2.3
   10-formyltetrahydrofolate(2-) + 5-amino-1-(5-phospho-D-ribosyl)imidazole-4-carboxamide(2-) ⇌ 5-formamido-1-(5-phospho-D-ribosyl)imidazole-4-carboxamide(2-) + (6S)-5,6,7,8-tetrahydrofolate  (intracellular)
   Genes: KPHS_02260 or KPHS_33820 or KPHS_38980

15. 5,10-Methylenetetrahydrofolate:glycine hydroxymethyltransferase (MNXR2619_i), EC 2.1.2.1
   (6R)-5,10-methylenetetrahydrofolate + H2O + glycine ⇌ L-serine + (6S)-5,6,7,8-tetrahydrofolate  (intracellular)
   Genes: KPHS_39470 or KPHS_44060

16. S-aminomethyldihydrolipoylprotein:(6S)-tetrahydrofolate aminomethyltransferase (ammonia-forming) (MNXR55550_i), EC 2.1.2.10
   NH4(+) + dihydrolipoylprotein + (6R)-5,10-methylenetetrahydrofolate ⇌ (6S)-5,6,7,8-tetrahydrofolate + S(8)-aminomethyldihydrolipoylprotein  (intracellular)
   Genes: KPHS_44060 or KPHS_39470

17. 10-Formyltetrahydrofolate amidohydrolase (MNXR2317_i), EC 3.5.1.10
   H2O + 10-formyltetrahydrofolate(2-) ⇌ H(+) + formate + (6S)-5,6,7,8-tetrahydrofolate  (intracellular)
   Genes: KPHS_32030

18. Formate:tetrahydrofolate ligase (ADP-forming) (MNXR2319_i), EC 3.5.4.9, 6.3.4.3
   ATP + formate + (6S)-5,6,7,8-tetrahydrofolate ⇌ 10-formyltetrahydrofolate(2-) + ADP + phosphate  (intracellular)
   Genes: KPHS_02260 or KPHS_33820 or KPHS_38980

19. 5,10-Methenyltetrahydrofolate 5-hydrolase (decyclizing) (MNXR3641_i), EC 3.5.4.9, 6.3.4.3
   H2O + (6R)-5,10-methenyltetrahydrofolate ⇌ H(+) + 10-formyltetrahydrofolate(2-)  (intracellular)
   Genes: KPHS_12330

20. 10-Formyltetrahydrofolate:L-methionyl-tRNA N-formyltransferase (MNXR55425_i), EC 2.1.2.9
   (6S)-5,6,7,8-tetrahydrofolate + N-formylmethionyl-tRNA(fMet) ⇌ 10-formyltetrahydrofolate(2-) + Met-tRNA(Met)  (intracellular)
   Genes: KPHS_48370

21. 5,6,7,8-tetrahydrofolate:NADP+ oxidoreductase (MNXR14707_i), EC 1.5.1.3
   2 H(+) + 2 NADPH + folate ⇌ 2 NADP(+) + (6S)-5,6,7,8-tetrahydrofolate  (intracellular)
   Genes: KPHS_07570 or KPHS_p101250 or KPHS_p300720

22. 5,10-methylenetetrahydrofolate:NADP+ oxidoreductase (MNXR3642_i), EC 1.5.1.5
   (6R)-5,10-methylenetetrahydrofolate + NADP(+) ⇌ (6R)-5,10-methenyltetrahydrofolate + NADPH  (intracellular)
   Genes: KPHS_12330

23. 5-Formyltetrahydrofolate cyclo-ligase (ADP-forming) (MNXR55443_i), EC 6.3.3.2
   H(+) + ATP + 5-Formyltetrahydrofolate ⇌ H(+) + (6R)-5,10-methenyltetrahydrofolate + ADP + phosphate  (intracellular)
   Genes: KPHS_44110

24. S-Aminomethyldihydrolipoylprotein:(6S)-tetrahydrofolate aminomethyltransferase (ammonia-forming) (MNXR55428_i), EC 2.1.2.10
   H2O + (6R)-5,10-methenyltetrahydrofolate ⇌ H(+) + 5-Formyltetrahydrofolate  (intracellular)
   Genes: KPHS_44060

25. 5-Formiminotetrahydrofolate:L-glutamate N-formiminotransferase (MNXR32839_i), EC 2.1.2.5, 4.3.1.4
   L-glutamate + 5-formimidoyltetrahydrofolate(2-) ⇌ N-formimidoyl-L-glutamate(1-) + (6S)-5,6,7,8-tetrahydrofolate  (intracellular)
   Genes: KPHS_16190

26. 5,10-Methylenetetrahydrofolate:D-alanine 2-hydroxymethyltransferase (MNXR14750_i), EC 2.1.2.7
   D-alanine zwitterion + (6R)-5,10-methylenetetrahydrofolate + H2O ⇌ 2-methylserine zwitterion + (6S)-5,6,7,8-tetrahydrofolate  (intracellular)
   Genes: KPHS_39470 or KPHS_44060